459472.19 (emmamglass/ProbioticsAndWomensHealth): C5-Branched dibasic acid metabolism
Organism: Planococcus glaciei
4 reactions and 8 genes.
The model file names no subsystems; reactions are grouped by the subsystem or pathway that their identifiers have in BiGG, VMH, KEGG or MetaCyc, so a group may be only a fragment of its pathway.
The model names genes by KEGG entries, such as bhz:ACR54_00754. These are probably homologs, not this organism's own genes.

reaction | equation | compartment | EC | gene rule | PMID
rxn01605_c: cis-Aconitate carboxy-lyase | cis-Aconitate + H+ -> Itaconate + CO2 | cytosol | 4.1.1.6 | bhz:ACR54_00754 or span:AWL63_01670 or dea:FPZ08_05470 | -
rxn30152_c: Itaconate--CoA ligase (ADP-forming) | ATP + CoA + Itaconate <-> Itaconyl-CoA + ADP + Phosphate | cytosol | 6.2.1.5 | pgq:FK545_00225 or pgq:FK545_00220 | -
rxn01734_c: Succinyl-CoA:citramalate CoA-transferase | Succinyl-CoA + Itaconate <-> Succinate + Itaconyl-CoA | cytosol | 2.8.3.20, 2.8.3.7 | pll:I858_009895 or pbut:DTO10_25745 | -
rxn02258_c: Succinyl-CoA:citramalate CoA-transferase | S-Citramalate + Succinyl-CoA <-> L-Citramalyl-CoA + Succinate | cytosol | 2.8.3.7 | pll:I858_009895 or pbut:DTO10_25745 or cag:Cagg_1331 | -

Genes: bhz:ACR54_00754, span:AWL63_01670, dea:FPZ08_05470, pgq:FK545_00225, pgq:FK545_00220, pll:I858_009895, pbut:DTO10_25745, cag:Cagg_1331